Cardiolipin Biosynthesis CL(22:5(7Z,10Z,13Z,16Z,19Z)/14:0/22:6(4Z,7Z,10Z,13Z,16Z,19Z)/22:6(4Z,7Z,10Z,13Z,16Z,19Z)) (SMP0229936)

Organism: Homo sapiens
Category: Metabolite Pathway / Metabolic

Description
Cardiolipin (CL) is an important component of the inner mitochondrial membrane where it constitutes about 20% of the total lipid composition. It is essential for the optimal function of numerous enzymes that are involved in mitochondrial energy metabolism (Wikipedia). Cardiolipin biosynthesis occurs mainly in the mitochondria, but there also exists an alternative synthesis route for CDP-diacylglycerol that takes place in the endoplasmic reticulum. This second route may supplement this pathway. All membrane-localized enzymes are coloured dark green in the image. First, dihydroxyacetone phosphate (or glycerone phosphate) from glycolysis is used by the cytosolic enzyme glycerol-3-phosphate dehydrogenase [NAD(+)] to synthesize sn-glycerol 3-phosphate. Second, the mitochondrial outer membrane enzyme glycerol-3-phosphate acyltransferase esterifies an acyl-group to the sn-1 position of sn-glycerol 3-phosphate to form 1-acyl-sn-glycerol 3-phosphate (lysophosphatidic acid or LPA). Third, the enzyme 1-acyl-sn-glycerol-3-phosphate acyltransferase converts LPA into phosphatidic acid (PA or 1,2-diacyl-sn-glycerol 3-phosphate) by esterifying an acyl-group to the sn-2 position of the glycerol backbone. PA is then transferred to the inner mitochondrial membrane to continue cardiolipin synthesis. Fourth, magnesium-dependent phosphatidate cytidylyltransferase catalyzes the conversion of PA into CDP-diacylglycerol. Fifth, CDP-diacylglycerol--glycerol-3-phosphate 3-phosphatidyltransferase synthesizes phosphatidylglycerophosphate (PGP). Sixth, phosphatidylglycerophosphatase and protein-tyrosine phosphatase dephosphorylates PGP to form phosphatidylglycerol (PG). Last, cardiolipin synthase catalyzes the synthesis of cardiolipin by transferring a phosphatidyl group from a second CDP-diacylglycerol to PG. It requires a divalent metal cation cofactor.

Proteins
Glycerol-3-phosphate dehydrogenase [NAD(+)], cytoplasmic (GPD1, P21695); 1-Acyl-sn-glycerol-3-phosphate acyltransferase epsilon (AGPAT5, Q9NUQ2); Phosphatidate cytidylyltransferase 2 (CDS2, O95674); CDP-diacylglycerol--glycerol-3-phosphate 3-phosphatidyltransferase, mitochondrial (PGS1, Q32NB8); Phosphatidylglycerophosphatase and protein-tyrosine phosphatase 1 (PTPMT1, Q8WUK0); Cardiolipin synthase (CRLS1, Q9UJA2); Glycerol-3-phosphate acyltransferase

Genes in the diagram
GPAM

Metabolites
CDP-DG(22:6(4Z,7Z,10Z,13Z,16Z,19Z)/22:6(4Z,7Z,10Z,13Z,16Z,19Z)); Clupanodonoyl-CoA; Coenzyme A; Cytidine monophosphate; Cytidine triphosphate; Dihydroxyacetone phosphate; Glycerol 3-phosphate; Hydrogen Ion; LysoPA(22:5(7Z,10Z,13Z,16Z,19Z)/0:0); NAD; NADH; PA(22:5(7Z,10Z,13Z,16Z,19Z)/14:0); PG(16:0/16:0); Phosphate; Pyrophosphate; Tetradecanoyl-CoA ; Water

Reactions among these elements
1. Dihydroxyacetone phosphate + NADH => Glycerol 3-phosphate + NAD; enzyme: Glycerol-3-phosphate dehydrogenase [NAD(+)], cytoplasmic (GPD1)
2. Clupanodonoyl-CoA + Glycerol 3-phosphate => Coenzyme A + LysoPA(22:5(7Z,10Z,13Z,16Z,19Z)/0:0); enzyme: Glycerol-3-phosphate acyltransferase (GPAM)

References
PMID 16678169, PMID 21173190, PMID 22409430, PMID 18238778, PMID 16460752, PMID 24549054, PMID 7772607, PMID 14702039, PMID 17974005